AGORA2 Enterococcus faecalis 7330948 5: Folate metabolism
Organism: Enterococcus faecalis 7330948 5
22 reactions and 15 genes.

- chorismate + L-glutamine => 4-amino-4-deoxychorismate + L-glutamate in the cytosol. 4-amino-4-deoxychorismate synthase (EC 2.6.1.85), no gene assigned.
- 4-amino-4-deoxychorismate => 4-Aminobenzoate + proton + Pyruvate in the cytosol. 4-aminobenzoate synthase (EC 4.1.3.38), no gene assigned.
- 2-Amino-4-hydroxy-6-hydroxymethyl-7,8-dihydropteridine + 4-Aminobenzoate => Dihydropteroate + Water in the cytosol. dihydropteroate synthase (EC 2.5.1.15), encoded by QA3_RS14325.
- ATP + Dihydropteroate + L-glutamate => ADP + 7,8-Dihydrofolate + proton + hydrogenphosphate in the cytosol. dihydrofolate synthase (EC 6.3.2.12), encoded by 1151204.3.2414_11_19.peg.
- 7,8-Dihydrofolate + Nicotinamide adenine dinucleotide phosphate <=> Folate + Nicotinamide adenine dinucleotide phosphate - reduced in the cytosol. dihydrofolate reductase (EC 1.5.1.3), encoded by QA3_RS05645.
- 7,8-Dihydrofolate + proton + Nicotinamide adenine dinucleotide phosphate - reduced <=> Nicotinamide adenine dinucleotide phosphate + 5,6,7,8-Tetrahydrofolate in the cytosol. Dihydrofolate Reductase (EC 1.5.1.3), encoded by 1151204.3.1424_12.peg or 1151204.3.445_12.peg.
- ATP + L-glutamate + 5,6,7,8-Tetrahydrofolate => ADP + proton + hydrogenphosphate + Tetrahydrofolyl-[Glu](2) in the cytosol. TetrahydrofolateL-glutamate gamma-ligase (ADP-forming) (EC 6.3.2.17), encoded by 1151204.3.2414_11_19.peg.
- ATP + Formate + 5,6,7,8-Tetrahydrofolate => 10-Formyltetrahydrofolate + ADP + hydrogenphosphate in the cytosol. Formate-Tetrahydrofolate Ligase (EC 6.3.2.17), encoded by QA3_RS06490.
- 10-Formyltetrahydrofolate + ATP + 4 L-glutamate => 10-formyltetrahydrofolate-[Glu](5) + ADP + 3 Water + proton + hydrogenphosphate in the cytosol. Folylpolyglutamate Synthetase (10Fthf) (EC 6.3.2.17), encoded by QA3_RS15735 and QA3_RS15735.
- Water + 5,10-Methenyltetrahydrofolate <=> 10-Formyltetrahydrofolate + proton in the cytosol. Methenyltetrahydrofolate Cyclohydrolase (EC 3.5.4.9), encoded by QA3_RS06490 or (QA3_RS13860 and QA3_RS13860).
- 2-Amino-4-hydroxy-6-hydroxymethyl-7,8-dihydropteridine diphosphate + 4-Aminobenzoate => Dihydropteroate + Diphosphate in the cytosol. dihydropteroate synthase (EC 2.5.1.15), encoded by 1151204.3.2131.peg.
- 7,8-dihydroneopterin 3-triphosphate(4-) + 3 Water => Dihydroneopterin + 2 proton + 3 hydrogenphosphate in the cytosol. alkaline phosphatase (Dihydroneopterin) (EC 3.1.3.1), encoded by QA3_RS15615.
- Dihydroneopterin => 2-Amino-4-hydroxy-6-hydroxymethyl-7,8-dihydropteridine + glycolaldehyde in the cytosol. dihydroneopterin aldolase (EC 4.1.2.25), encoded by 1151204.3.2127_7.peg.
- 2-Amino-4-hydroxy-6-hydroxymethyl-7,8-dihydropteridine + ATP => 2-Amino-4-hydroxy-6-hydroxymethyl-7,8-dihydropteridine diphosphate + AMP + proton in the cytosol. 2-amino-4-hydroxy-6-hydroxymethyldihydropteridine diphosphokinase (EC 2.7.6.3), encoded by 1151204.3.2128.peg.
- meso-2,6-Diaminoheptanedioate + Water + Nicotinamide adenine dinucleotide phosphate <=> proton + L-2-Amino-6-oxopimelate + Nicotinamide adenine dinucleotide phosphate - reduced + Ammonium in the cytosol. Meso-diaminopimelate D-dehydrogenase (EC 1.4.1.16), encoded by 1151204.3.372.peg.
- 5-formyltetrahydrofolate(2-) + ATP => ADP + 5,10-Methenyltetrahydrofolate + hydrogenphosphate in the cytosol. 5-Formethyltetrahydrofolate Cyclo-Ligase (EC 6.3.3.2), encoded by QA3_RS10285.
- 5,10-Methylenetetrahydrofolate + Nicotinamide adenine dinucleotide phosphate <=> 5,10-Methenyltetrahydrofolate + Nicotinamide adenine dinucleotide phosphate - reduced in the cytosol. Methylenetetrahydrofolate Dehydrogenase (NADP) (EC 1.5.1.5), encoded by QA3_RS13860 and QA3_RS13860.
- 5-Methyltetrahydrofolate + Nicotinamide adenine dinucleotide phosphate <=> 2 proton + 5,10-Methylenetetrahydrofolate + Nicotinamide adenine dinucleotide phosphate - reduced in the cytosol. methylenetetrahydrofolate reductase NADPH2 (EC 1.5.1.20), no gene assigned.
- GTP + Water => Formamidopyrimidine nucleoside triphosphate in the cytosol. GTP 7, 8-8, 9-Dihydrolase (EC 3.5.4.16), encoded by QA3_RS14315.
- Formamidopyrimidine nucleoside triphosphate + Water => 2,5-Diaminopyrimidine nucleoside triphosphate + Formate + proton in the cytosol. Formamidopyrimidine Nucleoside Triphosphate 7, 8-8, 9-Dihydrolase (EC 3.5.4.16), encoded by QA3_RS14315.
- 2,5-Diaminopyrimidine nucleoside triphosphate => 2,5-Diamino-6-(5-triphosphoryl-3,4-trihydroxy-2-oxopentyl)- amino-4-oxopyrimidine in the cytosol. GTP 7, 8-8, 9-Dihydrolase (EC 3.5.4.16), encoded by QA3_RS14315.
- 7,8-dihydroneopterin 3-triphosphate(4-) + Water => 2,5-Diamino-6-(5-triphosphoryl-3,4-trihydroxy-2-oxopentyl)- amino-4-oxopyrimidine in the cytosol. 2-Amino-4-Hydroxy-6- (Erythro-1, 2, 3-Trihydroxypropyl) Dihydropteridine Triphosphate 7, 8-8, 9-Dihydrolase (EC 3.5.4.16), encoded by QA3_RS14315.